Organism: Mus musculus
Category: Metabolic
Propagated by homology from PW032802

Steps
1. NADH + Dihydroxyacetone phosphate + Hydrogen Ion => NAD + Glycerol 3-phosphate; catalyst: Glycerol-3-phosphate dehydrogenase [NAD(+)], cytoplasmic (Gpd1)
2. Decanoyl-CoA + Glycerol 3-phosphate => Coenzyme A + LPA(10:0/0:0); catalyst: Glycerol-3-phosphate acyltransferase 1, mitochondrial (Gpam)
3. Transport: LPA(10:0/0:0) [Mitochondrial Outer Membrane] => LPA(10:0/0:0) [Endoplasmic Reticulum Membrane]
4. LPA(10:0/0:0) + Docosanoyl-CoA => Coenzyme A + PA(10:0/22:0); catalyst: 1-acyl-sn-glycerol-3-phosphate acyltransferase beta (Agpat2)
5. Water + PA(10:0/22:0) => DG(10:0/22:0/0:0) + Phosphate; catalyst: Phosphatidate phosphatase LPIN1 (Lpin1)
6. Isodocosanoyl-CoA + DG(10:0/22:0/0:0) => Coenzyme A + TG(10:0/22:0/i-22:0); catalyst: Diacylglycerol O-acyltransferase 1 (Dgat1)

Linked pathways
Glycolysis via Dihydroxyacetone phosphate

Proteins
Diacylglycerol O-acyltransferase 1 (Dgat1, Q9Z2A7); Glycerol-3-phosphate acyltransferase 1, mitochondrial (Gpam, Q61586); Phosphatidate phosphatase LPIN1 (Lpin1, Q91ZP3); 1-acyl-sn-glycerol-3-phosphate acyltransferase beta (Agpat2, Q8K3K7); Glycerol-3-phosphate dehydrogenase [NAD(+)], cytoplasmic (Gpd1, P13707)

Metabolites
Coenzyme A; DG(10:0/22:0/0:0); Decanoyl-CoA; Dihydroxyacetone phosphate; Docosanoyl-CoA; Glycerol 3-phosphate; Hydrogen Ion; Isodocosanoyl-CoA; LPA(10:0/0:0); NAD; NADH; PA(10:0/22:0); Phosphate; TG(10:0/22:0/i-22:0); Water

Description
A triglyceride (TG, triacylglycerol, TAG, or triacylglyceride) is an ester derived from glycerol and three fatty acids. Triglycerides are the main constituents of body fat in humans and other animals, as well as vegetable fat. They are also present in the blood to enable the bidirectional transference of adipose fat and blood glucose from the liver, and are a major component of human skin oils (Wikipedia). De novo biosynthesis of triglycerides is also known as the phosphatidic acid pathway, and it is mainly associated with the liver and adipose tissue. All membrane-localized enzymes are coloured dark green in the image. First, dihydroxyacetone phosphate (or glycerone phosphate) from glycolysis is used by the cytosolic enzyme glycerol-3-phosphate dehydrogenase [NAD(+)] to synthesize sn-glycerol 3-phosphate. Second, the mitochondrial outer membrane enzyme glycerol-3-phosphate acyltransferase esterifies an acyl-group to the sn-1 position of sn-glycerol 3-phosphate to form 1-acyl-sn-glycerol 3-phosphate (lysophosphatidic acid or LPA). The next three steps are localized to the endoplasmic reticulum membrane. The enzyme 1-acyl-sn-glycerol-3-phosphate acyltransferase converts LPA into phosphatidic acid (1,2-diacyl-sn-glycerol 3-phosphate) by esterifying an acyl-group to the sn-2 position of the glycerol backbone. Next, magnesium-dependent phosphatidate phosphatase catalyzes the conversion of phosphatidic acid into diacylglycerol. Last, the enzyme diacylglycerol O-acyltransferase synthesizes triacylglycerol from diacylglycerol and a fatty acyl-CoA.

References
PMID 8944226

Pathway: De Novo Triacylglycerol Biosynthesis TG(10:0/22:0/i-22:0) (SMP0101442, PW102482)